One subsystem of Gut microbiome atlas model msp_0209, a genome-scale metabolic model of Enterobacter roggenkampii (metagenomic species pangenome msp_0209): 8 reactions.
The model file names no subsystems; reactions are grouped by the subsystem or pathway that their identifiers have in BiGG, VMH, KEGG or MetaCyc, so a group may be only a fragment of its pathway.

reaction | equation | compartment | EC | gene rule | PMID
Selenomethionine methanethiol-lyase (deaminating) | H2O + Selenomethionine <=> NH3 + 2-Oxobutyrate + Methaneselenol | cytosol | 4.4.1.11 | - | -
ATP:sulfate adenylyltransferase | ATP + Selenate <=> PPi + Adenylylselenate | cytosol | 2.7.7.4 | - | -
O-Succinyl-L-homoserine succinate-lyase (adding cysteine) | Selenocysteine + O-Succinylhomoserine <=> Succinate + H+ + Selenocystathionine | cytosol | 2.5.1.48 | - | -
Selenocystathionine L-homocysteine-lyase (deaminating) | H2O + Selenocystathionine => NH3 + Pyruvate + Selenohomocysteine | cytosol | 4.4.1.8 | - | -
O-Phosphorylhomoserine succinate-lyase (adding cysteine) | Selenocysteine + O-Phosphorylhomoserine <=> Phosphate + H+ + Selenocystathionine | cytosol | 2.5.1.48 | - | -
Hydrogen selenide:NADP+ oxidoreductase | 3 NADPH + 3 H+ + Selenite => 3 H2O + 3 NADP + Selenide | cytosol | 1.8.1.- | - | -
ATP:selenide, water phosphotransferase | H2O + ATP + Selenide <=> Phosphate + AMP + 2 H+ + Selenophosphate | cytosol | 2.7.9.3 | - | -
selenocysteine synthase | 2 H+ + Selenophosphate + L-Seryl-tRNA(Sec) <=> Phosphate + L-Selenocysteinyl-tRNA(Sec) | cytosol | 2.9.1.1 | - | -

Subsystem: Selenocompound metabolism